Plant polysaccharide degradation in Enterococcus faecalis B2202
Subsystem of AGORA2 Enterococcus faecalis B2202, a genome-scale metabolic model of Enterococcus faecalis B2202, version 2.01. It holds 3 reactions.

1. Beta-2-1 fructan degradation, extracellular (KESTOASEe), EC 3.2.1.65
   2 H2O + Kestose (2 fru, 1 glc inulin-type fructo-oligosaccharide) => 2 D-Fructose + D-glucose  (extracellular space)

2. Beta-2-1 fructan degradation, extracellular (KESTOPTASEe), EC 3.2.1.65
   4 H2O + Kestopentaose (4 fru, 1 glc inulin-type fructo-oligosaccharide) => 4 D-Fructose + D-glucose  (extracellular space)

3. Beta-2-1 fructan degradation, extracellular (KESTOTTRASEe), EC 3.2.1.65
   3 H2O + Kestotetraose (3 fru, 1 glc inulin-type fructo-oligosaccharide) => 3 D-Fructose + D-glucose  (extracellular space)